A KEGG organism pathway
Organism: Haloarcula sp. CBA1115 (Prokaryotes > Archaea > Methanobacteriota > Haloarcula)
The steps and any description are KEGG's general ones. This genome's genes are matched to them by orthology.

[Reactions]
trans,trans-Farnesyl diphosphate => Presqualene diphosphate. 2 trans,trans-Farnesyl diphosphate <=> Diphosphate + Presqualene diphosphate (R00702, EC 2.5.1.21). Catalysed by farnesyl-diphosphate farnesyltransferase: SG26_02750.
Presqualene diphosphate => Squalene. Presqualene diphosphate + NADPH + H+ <=> Diphosphate + Squalene + NADP+ (R02872, EC 2.5.1.21). Catalysed by farnesyl-diphosphate farnesyltransferase: SG26_02750.

The pathway described above: Sesquiterpenoid and triterpenoid biosynthesis - Haloarcula sp. CBA1115
KEGG pathway hab00909
Class: Metabolism > Metabolism of terpenoids and polyketides
